Styrene degradation in Ralstonia solanacearum (strain GMI1000)
Subsystem of Path2Models BMID000000141032, a genome-scale metabolic model of Ralstonia solanacearum (strain GMI1000). It holds 7 reactions and 9 genes.
The model assigns no subsystems; reactions are grouped by the KEGG pathway of their KEGG reaction, so a group may be only a fragment of its pathway. Arrows are two-way because the pipeline did not curate directions.

1. 4-Maleylacetoacetate cis-trans-isomerase (MNXR3379_i), EC 5.2.1.2
   4-maleylacetoacetate ⇌ 4-fumarylacetoacetate(2-)  (intracellular)
   Genes: RSc1085 or MetaCyc_GCVU_385_MONOMER

2. 4-fumarylacetoacetate fumarylhydrolase (MNXR2339_i), EC 3.7.1.2
   H2O + 4-fumarylacetoacetate(2-) ⇌ H(+) + acetoacetate + fumarate(2-)  (intracellular)
   Genes: RS01759 or RSc0301 or MetaCyc_GCVU_4194_MONOMER

3. Homogentisate:oxygen 1,2-oxidoreductase (decyclizing) (MNXR2959_i), EC 1.13.11.5
   H(+) + 4-maleylacetoacetate ⇌ homogentisate + dioxygen  (intracellular)
   Genes: RSp0691 or MetaCyc_GCVU_4195_MONOMER

4. phenylacetonitrile aminohydrolase (MNXR17615_i), EC 3.5.5.1
   2 H2O + phenylacetonitrile ⇌ NH4(+) + phenylacetate  (intracellular)
   Genes: RSc2658

5. R05551 (MNXR55043_i), EC 3.5.1.4, 3.5.1.49
   H2O + acrylamide ⇌ acrylate + NH4(+)  (intracellular)
   Genes: MetaCyc_GCVU_592_MONOMER

6. Acrylonitrile aminohydrolase (MNXR9964_i), EC 3.5.5.1, 3.5.5.5, 3.5.5.7
   H(+) + 2 H2O + acrylonitrile ⇌ H(+) + acrylate + NH4(+)  (intracellular)

7. acrylamide hydro-lyase (MNXR11690_i), EC 4.2.1.66, 4.2.1.84
   H2O + acrylonitrile ⇌ acrylamide  (intracellular)

Genes: RSc1085, MetaCyc_GCVU_385_MONOMER, RSp0691, MetaCyc_GCVU_4195_MONOMER, RS01759, RSc0301, MetaCyc_GCVU_4194_MONOMER, RSc2658, MetaCyc_GCVU_592_MONOMER